iSDY_1059 (pascalaldo/bigg_models_data): Pentose phosphate pathway
Organism: an organism or community that the file does not name
12 reactions and 11 genes.
The model file names no subsystems; reactions are grouped by the subsystem or pathway that their identifiers have in BiGG, VMH, KEGG or MetaCyc, so a group may be only a fragment of its pathway.

1. glucose 6-phosphate dehydrogenase, EC 1.1.1.363, 1.1.1.49
   D-Glucose 6-phosphate + NADP+ <=> 6-phospho-D-glucono-1,5-lactone + H+ + NADPH  (cytosol)
   Genes: SDY_1138

2. 6-phosphogluconolactonase, EC 3.1.1.31
   6-phospho-D-glucono-1,5-lactone + H2O => 6-Phospho-D-gluconate + H+  (cytosol)
   Genes: SDY_2011

3. 6-phosphogluconate dehydratase, EC 4.2.1.12
   6-Phospho-D-gluconate => 2-Dehydro-3-deoxy-D-gluconate 6-phosphate + H2O  (cytosol)
   Genes: SDY_1137

4. 2-dehydro-3-deoxy-phosphogluconate aldolase, EC 4.1.2.14, 4.1.2.55
   2-Dehydro-3-deoxy-D-gluconate 6-phosphate => Glyceraldehyde 3-phosphate + Pyruvate  (cytosol)
   Genes: SDY_1136

5. transaldolase, EC 2.2.1.2
   Glyceraldehyde 3-phosphate + Sedoheptulose 7-phosphate <=> D-Erythrose 4-phosphate + D-Fructose 6-phosphate  (cytosol)
   Genes: SDY_0008

6. Sedoheptulose 1,7-bisphosphate D-glyceraldehyde-3-phosphate-lyase, EC 4.1.2, 4.1.2.13
   Sedoheptulose 1,7-bisphosphate <=> Dihydroxyacetone phosphate + D-Erythrose 4-phosphate  (cytosol)
   Genes: SDY_3157

7. transketolase, EC 2.2.1.1
   D-Erythrose 4-phosphate + D-Xylulose 5-phosphate <=> D-Fructose 6-phosphate + Glyceraldehyde 3-phosphate  (cytosol)
   Genes: SDY_3141

8. transketolase, EC 2.2.1.1
   alpha-D-Ribose 5-phosphate + D-Xylulose 5-phosphate <=> Glyceraldehyde 3-phosphate + Sedoheptulose 7-phosphate  (cytosol)
   Genes: SDY_3141

9. phosphofructokinase (s7p), EC 2.7.1, 2.7.1.11
   ATP + Sedoheptulose 7-phosphate => ADP + H+ + Sedoheptulose 1,7-bisphosphate  (cytosol)
   Genes: SDY_3831

10. phosphogluconate dehydrogenase, EC 1.1.1.351, 1.1.1.44
   6-Phospho-D-gluconate + NADP+ => CO2 + NADPH + D-Ribulose 5-phosphate  (cytosol)
   Genes: SDY_2212

11. ribulose 5-phosphate 3-epimerase, EC 5.1.3.1
   D-Ribulose 5-phosphate <=> D-Xylulose 5-phosphate  (cytosol)
   Genes: SDY_3693

12. ribose-5-phosphate isomerase, EC 5.3.1.6
   alpha-D-Ribose 5-phosphate <=> D-Ribulose 5-phosphate  (cytosol)
   Genes: SDY_3168